A KEGG organism pathway
Organism: Coccidioides immitis (Eukaryotes > Fungi > Ascomycetes > Eurotiomycetes) (part 5 of 9)
Genes are placed on KEGG's reference pathway by orthology. The organism may not use every step.

Reaction sequence 75 (genes listed for only part of it):
Step 2: Carbamoyl phosphate <=> N-Carbamoyl-L-aspartate. Carbamoyl phosphate + L-Aspartate <=> Orthophosphate + N-Carbamoyl-L-aspartate (R01397, EC 2.1.3.2). Catalysed by carbamoyl-phosphate synthase / aspartate carbamoyltransferase: CIMG_09796.
Step 3: N-Carbamoyl-L-aspartate <=> (S)-Dihydroorotate. (S)-Dihydroorotate + H2O <=> N-Carbamoyl-L-aspartate (R01993, EC 3.5.2.3). Catalysed by dihydroorotase: CIMG_08074.
Step 4: (S)-Dihydroorotate <=> Orotate. (S)-Dihydroorotate + Quinone <=> Orotate + Hydroquinone (R01868, EC 1.3.5.2). Catalysed by dihydroorotate dehydrogenase: CIMG_07941.
Step 5: Orotate + 5-Phospho-alpha-D-ribose 1-diphosphate <=> Orotidine 5'-phosphate. Orotidine 5'-phosphate + Diphosphate <=> Orotate + 5-Phospho-alpha-D-ribose 1-diphosphate (R01870, EC 2.4.2.10). Catalysed by orotate phosphoribosyltransferase: CIMG_08203.
Step 6: Orotidine 5'-phosphate <=> UMP. Reaction R00965. No gene is listed for this step.

Reaction sequence 76:
Step 1: L-Valine <=> 3-Methyl-2-oxobutanoic acid. Reaction R01214 (CIMG_04203, CIMG_09913), as in step 5 of reaction sequence 5.
Step 2: 3-Methyl-2-oxobutanoic acid <=> 2-Dehydropantoate. 5,10-Methylenetetrahydrofolate + 3-Methyl-2-oxobutanoic acid + H2O <=> Tetrahydrofolate + 2-Dehydropantoate (R01226, EC 2.1.2.11). Catalysed by 3-methyl-2-oxobutanoate hydroxymethyltransferase: CIMG_01192.
Step 3: 2-Dehydropantoate <=> (R)-Pantoate. (R)-Pantoate + NADP+ <=> 2-Dehydropantoate + NADPH + H+ (R02472, EC 1.1.1.169). Catalysed by 2-dehydropantoate 2-reductase: CIMG_00431.
Step 4: New starting compound: L-Aspartate <=> beta-Alanine. L-Aspartate <=> beta-Alanine + CO2 (R00489, EC 4.1.1.15). Catalysed by glutamate decarboxylase: CIMG_02821, CIMG_03802, CIMG_10020.
Step 5: (R)-Pantoate + beta-Alanine <=> Pantothenate. ATP + (R)-Pantoate + beta-Alanine <=> AMP + Diphosphate + Pantothenate (R02473, EC 6.3.2.1). Catalysed by pantoate--beta-alanine ligase: CIMG_00675.

Reaction sequence 77 (genes listed for only part of it):
Step 1: Pantothenate <=> D-4'-Phosphopantothenate. ATP + Pantothenate <=> ADP + D-4'-Phosphopantothenate (R03018, EC 2.7.1.33). Catalysed by type II pantothenate kinase: CIMG_00343.
Step 2: D-4'-Phosphopantothenate <=> (R)-4'-Phosphopantothenoyl-L-cysteine. ATP + D-4'-Phosphopantothenate + L-Cysteine <=> AMP + Diphosphate + (R)-4'-Phosphopantothenoyl-L-cysteine (R04230, EC 6.3.2.51). Catalysed by phosphopantothenate---cysteine ligase (ATP): CIMG_00337.
Step 3: (R)-4'-Phosphopantothenoyl-L-cysteine <=> Pantetheine 4'-phosphate. (R)-4'-Phosphopantothenoyl-L-cysteine <=> Pantetheine 4'-phosphate + CO2 (R03269, EC 4.1.1.36). Catalysed by phosphopantothenoylcysteine decarboxylase: CIMG_04231.
Step 4: Pantetheine 4'-phosphate <=> Dephospho-CoA. Reaction R03035. No gene is listed for this step.
Step 5: Dephospho-CoA <=> CoA. ATP + Dephospho-CoA <=> ADP + CoA (R00130, EC 2.7.1.24). Catalysed by dephospho-CoA kinase: CIMG_06413.

Reaction sequence 78 (genes listed for only part of it):
Step 1: (6Z,9Z,12Z,15Z,18Z,21Z)-Tetracosahexaenoyl-CoA => (2E,6Z,9Z,12Z,15Z,18Z,21Z)-Tetracosaheptaenoyl-CoA. (6Z,9Z,12Z,15Z,18Z,21Z)-Tetracosahexaenoyl-CoA + Oxygen <=> (2E,6Z,9Z,12Z,15Z,18Z,21Z)-Tetracosaheptaenoyl-CoA + Hydrogen peroxide (R07934, EC 1.3.3.6). Catalysed by acyl-CoA oxidase: CIMG01874, CIMG01877, CIMG07097.
Step 2: (2E,6Z,9Z,12Z,15Z,18Z,21Z)-Tetracosaheptaenoyl-CoA => (3R,6Z,9Z,12Z,15Z,18Z,21Z)-3-Hydroxytetracosahexaenoyl-CoA. Reaction R07935. No gene is listed for this step.
Step 3: (3R,6Z,9Z,12Z,15Z,18Z,21Z)-3-Hydroxytetracosahexaenoyl-CoA => (6Z,9Z,12Z,15Z,18Z,21Z)-3-Oxotetracosahexaenoyl-CoA. Reaction R07936. No gene is listed for this step.
Step 4: (6Z,9Z,12Z,15Z,18Z,21Z)-3-Oxotetracosahexaenoyl-CoA => (4Z,7Z,10Z,13Z,16Z,19Z)-Docosahexaenoyl-CoA. (4Z,7Z,10Z,13Z,16Z,19Z)-Docosahexaenoyl-CoA + Acetyl-CoA <=> CoA + (6Z,9Z,12Z,15Z,18Z,21Z)-3-Oxotetracosahexaenoyl-CoA (R07937, EC 2.3.1.16, 2.3.1.176). Catalysed by acetyl-CoA acyltransferase 1: CIMG_01533, CIMG_04391, CIMG_06860; sterol carrier protein 2: CIMG_02988, CIMG_04177.
Step 5: New starting compound: (6Z,9Z,12Z,15Z,18Z)-Tetracosapentaenoyl-CoA => (2E,6Z,9Z,12Z,15Z,18Z)-Tetracosahexaenoyl-CoA. (6Z,9Z,12Z,15Z,18Z)-Tetracosapentaenoyl-CoA + Oxygen <=> (2E,6Z,9Z,12Z,15Z,18Z)-Tetracosahexaenoyl-CoA + Hydrogen peroxide (R07950, EC 1.3.3.6). Catalysed by acyl-CoA oxidase: CIMG01874, CIMG01877, CIMG07097.
Step 6: (2E,6Z,9Z,12Z,15Z,18Z)-Tetracosahexaenoyl-CoA => (3R,6Z,9Z,12Z,15Z,18Z)-3-Hydroxytetracosapentaenoyl-CoA. Reaction R07951. No gene is listed for this step.
Step 7: (3R,6Z,9Z,12Z,15Z,18Z)-3-Hydroxytetracosapentaenoyl-CoA => (6Z,9Z,12Z,15Z,18Z)-3-Oxotetracosapentaenoyl-CoA. Reaction R07952. No gene is listed for this step.
Step 8: (6Z,9Z,12Z,15Z,18Z)-3-Oxotetracosapentaenoyl-CoA => (4Z,7Z,10Z,13Z,16Z)-Docosapentaenoyl-CoA. (4Z,7Z,10Z,13Z,16Z)-Docosapentaenoyl-CoA + Acetyl-CoA <=> CoA + (6Z,9Z,12Z,15Z,18Z)-3-Oxotetracosapentaenoyl-CoA (R07953, EC 2.3.1.16, 2.3.1.176). Catalysed by acetyl-CoA acyltransferase 1: CIMG_01533, CIMG_04391, CIMG_06860; sterol carrier protein 2: CIMG_02988, CIMG_04177.

Reaction sequence 79 (genes listed for only part of it):
Step 1: GTP <=> (8S)-3',8-Cyclo-7,8-dihydroguanosine 5'-triphosphate. GTP + S-Adenosyl-L-methionine + Reduced acceptor <=> (8S)-3',8-Cyclo-7,8-dihydroguanosine 5'-triphosphate + 5'-Deoxyadenosine + L-Methionine + Acceptor (R09394, EC 4.1.99.22). Catalysed by GTP 3',8-cyclase: CIMG_03052.
Step 2: (8S)-3',8-Cyclo-7,8-dihydroguanosine 5'-triphosphate <=> Precursor Z. Reaction R11372. No gene is listed for this step.
Step 3: Precursor Z <=> Molybdopterin. Precursor Z + 2 Thiocarboxy-[sulfur-carrier protein] <=> Molybdopterin + 2 Sulfur-carrier protein (R09395, EC 2.8.1.12). Catalysed by molybdopterin synthase catalytic subunit: CIMG_07334.
Step 4: Molybdopterin <=> Adenylated molybdopterin. ATP + Molybdopterin <=> Diphosphate + Adenylated molybdopterin (R09726, EC 2.7.7.75). Catalysed by gephyrin: CIMG_00264.
Step 5: Adenylated molybdopterin <=> Molybdoenzyme molybdenum cofactor. Adenylated molybdopterin + Molybdate <=> Molybdoenzyme molybdenum cofactor + AMP + H2O (R09735, EC 2.10.1.1). Catalysed by gephyrin: CIMG_00264.

Reaction sequence 80 (genes listed for only part of it):
Step 1: GMP <=> Guanosine. Reaction R01227. No gene is listed for this step.
Step 2: Guanosine <=> Guanine. Guanosine + Orthophosphate <=> Guanine + alpha-D-Ribose 1-phosphate (R02147, EC 2.4.2.1). Catalysed by purine-nucleoside phosphorylase: CIMG_02566.
Step 3: Guanine <=> Xanthine. Guanine + H2O <=> Xanthine + Ammonia (R01676, EC 3.5.4.3). Catalysed by guanine deaminase: CIMG_08451.
Step 4: Xanthine <=> Urate. Reaction R02103 (CIMG_01495), as in step 7 of reaction sequence 15. Alternatively: Reaction R02107 (CIMG_01495), as in step 7 of reaction sequence 15.

Reaction sequence 81 (genes listed for only part of it):
Step 1: D-Fructose 6-phosphate <=> D-Mannose 6-phosphate. D-Mannose 6-phosphate <=> D-Fructose 6-phosphate (R00772, EC 5.3.1.8). Catalysed by mannose-6-phosphate isomerase: CIMG_05888.
Step 2: D-Mannose 6-phosphate <=> D-Mannose 1-phosphate. Reaction R01818 (CIMG_07290), as in step 2 of reaction sequence 55.
Step 3: D-Mannose 1-phosphate <=> GDP-mannose. Reaction R00885 (CIMG_01304, CIMG_01576), as in step 3 of reaction sequence 55.
Step 4: GDP-mannose <=> GDP-4-dehydro-6-deoxy-D-mannose. GDP-mannose <=> GDP-4-dehydro-6-deoxy-D-mannose + H2O (R00888, EC 4.2.1.47). Catalysed by GDPmannose 4,6-dehydratase: CIMG_10130.
Step 5: GDP-4-dehydro-6-deoxy-D-mannose <=> GDP-4-amino-4,6-dideoxy-alpha-D-mannose. Reaction R10460. No gene is listed for this step.

Reaction sequence 82 (genes listed for only part of it):
Step 1: 1-Phosphatidyl-D-myo-inositol <=> 1-Phosphatidyl-1D-myo-inositol 4-phosphate. ATP + 1-Phosphatidyl-D-myo-inositol <=> ADP + 1-Phosphatidyl-1D-myo-inositol 4-phosphate (R03361, EC 2.7.1.67). Catalysed by phosphatidylinositol 4-kinase A: CIMG_07471; phosphatidylinositol 4-kinase type 2: CIMG_05043.
Step 2: 1-Phosphatidyl-1D-myo-inositol 4-phosphate <=> 1-Phosphatidyl-D-myo-inositol 4,5-bisphosphate. ATP + 1-Phosphatidyl-1D-myo-inositol 4-phosphate <=> ADP + 1-Phosphatidyl-D-myo-inositol 4,5-bisphosphate (R03469, EC 2.7.1.68). Catalysed by 1-phosphatidylinositol-4-phosphate 5-kinase: CIMG_00514.
Step 3: 1-Phosphatidyl-D-myo-inositol 4,5-bisphosphate <=> D-myo-Inositol 1,4,5-trisphosphate. 1-Phosphatidyl-D-myo-inositol 4,5-bisphosphate + H2O <=> D-myo-Inositol 1,4,5-trisphosphate + 1,2-Diacyl-sn-glycerol (R03435, EC 3.1.4.11). Catalysed by phosphatidylinositol phospholipase C, delta: CIMG_06831.
Step 4: D-myo-Inositol 1,4,5-trisphosphate <=> 1D-myo-Inositol 1,3,4,5-tetrakisphosphate. Reaction R03433. No gene is listed for this step.

Reaction sequence 83 (genes listed for only part of it):
Step 1: Betaine <=> N,N-Dimethylglycine. Reaction R13016. No gene is listed for this step.
Step 2: N,N-Dimethylglycine <=> Sarcosine. Reaction R01564 or R01565 or R13028. No gene is listed for this step.
Step 3: Sarcosine <=> Glycine. Sarcosine + H2O + Oxygen <=> Glycine + Formaldehyde + Hydrogen peroxide (R00610, EC 1.5.3.1). Catalysed by sarcosine oxidase / L-pipecolate oxidase: CIMG_03554.
Step 4: Glycine <=> L-Serine. Reaction R00945 (CIMG_00924, CIMG_01885), as in step 1 of reaction sequence 27.
Step 5: L-Serine <=> Pyruvate. L-Serine <=> Pyruvate + Ammonia (R00220, EC 4.3.1.17, 4.3.1.19). Catalysed by threonine dehydratase: CIMG_05642, CIMG_08815; L-serine/L-threonine ammonia-lyase: CIMG_05728.

Reaction sequence 84 (genes listed for only part of it):
Step 1: (R)-Mevalonate <=> Mevalonyl-CoA (R13751). Catalysed by mevalonyl-CoA ligase: CIMG_01434.
Step 2: Mevalonyl-CoA <=> Anhydromevalonyl-CoA. Reaction R13752. No gene is listed for this step.
Step 3: New starting compound: L-Ornithine <=> N5-Hydroxy-L-ornithine. L-Ornithine + NADH + H+ + Oxygen <=> N5-Hydroxy-L-ornithine + NAD+ + H2O (R10790, EC 1.14.13.196). Catalysed by L-ornithine N5-monooxygenase: CIMG_00943, CIMG_01432. Alternatively: Reaction R10789 (CIMG_00943, CIMG_01432), as in step 1 of reaction sequence 61.
Step 4: Anhydromevalonyl-CoA + N5-Hydroxy-L-ornithine <=> N5-Anhydromevalonyl-N5-hydroxy-L-ornithine. N5-Hydroxy-L-ornithine + Anhydromevalonyl-CoA <=> N5-Anhydromevalonyl-N5-hydroxy-L-ornithine + CoA (R13753, EC 2.3.1.-). Catalysed by N5-hydroxy-L-ornithine N5-transacylase: CIMG_01435, CIMG_06851.
Step 5: N5-Anhydromevalonyl-N5-hydroxy-L-ornithine <=> Fusarinine C. 3 N5-Anhydromevalonyl-N5-hydroxy-L-ornithine <=> Fusarinine C (R13754). Catalysed by fusarinine C synthase: CIMG_01429.

Reaction sequence 85 (genes listed for only part of it):
Step 1: C22970 <=> C22971. C22970 + H2O <=> C22971 + Hexadecanoic acid (R13398, EC 3.-.-.-). Catalysed by GPI inositol-deacylase: CIMG_05264.
Step 2: C22971 <=> C22963. C22971 + H2O <=> C22963 + Ethanolamine phosphate (R13399, EC 3.1.-.-). Catalysed by ethanolamine phosphate phosphodiesterase: CIMG_07582.
Step 3: C22963 <=> C22964. C22963 + H2O <=> C22964 + Unsaturated fatty acid (R13394, EC 3.1.1.-). Catalysed by post-GPI attachment to proteins factor 3: CIMG_03530.
Step 4: C22964 <=> C22965. Reaction R13396. No gene is listed for this step.

Reaction sequence 86 (genes listed for only part of it):
Step 1: L-Tyrosine <=> 3,4-Dihydroxy-L-phenylalanine. L-Tyrosine + Oxygen <=> 3,4-Dihydroxy-L-phenylalanine + H2O (R00731, EC 1.14.18.1). Catalysed by tyrosinase: CIMG_07314, CIMG_07583, CIMG_09471.
Step 2: 3,4-Dihydroxy-L-phenylalanine <=> Dopamine. 3,4-Dihydroxy-L-phenylalanine <=> Dopamine + CO2 (R02080, EC 4.1.1.28). Catalysed by aromatic-L-amino-acid/L-tryptophan decarboxylase: CIMG_08453.
Step 3: Dopamine <=> L-Noradrenaline. Reaction R02535. No gene is listed for this step.
Step 4: L-Noradrenaline <=> L-Adrenaline. Reaction R02533. No gene is listed for this step.

Reaction sequence 87 (genes listed for only part of it):
Step 1: Nitrate <=> Nitrite. Nitrite + NAD+ + H2O <=> Nitrate + NADH + H+ (R00794, EC 1.7.1.1, 1.7.1.2). Catalysed by nitrate reductase (NAD(P)H): CIMG_08017. Alternatively: Nitrite + NADP+ + H2O <=> Nitrate + NADPH + H+ (R00796, EC 1.7.1.2, 1.7.1.3). Catalysed by nitrate reductase (NAD(P)H): CIMG_08017.
Step 2: Nitrite <=> Ammonia. Reaction R00790 or R00787 or R00789. No gene is listed for this step.

Reaction sequence 88 (genes listed for only part of it):
Step 1: Choline <=> Choline phosphate. ATP + Choline <=> ADP + Choline phosphate (R01021, EC 2.7.1.32). Catalysed by choline kinase: CIMG_03073.
Step 2: Choline phosphate <=> CDP-choline. CTP + Choline phosphate <=> Diphosphate + CDP-choline (R01890, EC 2.7.7.15). Catalysed by choline-phosphate cytidylyltransferase: CIMG_07137.
Step 3: CDP-choline <=> Phosphatidylcholine. Reaction R01321. No gene is listed for this step.

Reaction sequence 89 (genes listed for only part of it):
Step 1: Lycopene <=> 3,4-Dehydrolycopene. Reaction R07518. No gene is listed for this step.
Step 2: 3,4-Dehydrolycopene <=> Torulene. Reaction R10508. No gene is listed for this step.
Step 3: Torulene <=> 4'-Apo-beta,psi-caroten-4'-al. Torulene + Oxygen <=> 4'-Apo-beta,psi-caroten-4'-al + 3-Methyl-2-butenal (R09782, EC 1.13.11.59). Catalysed by torulene dioxygenase: CIMG_03017.
Step 4: 4'-Apo-beta,psi-caroten-4'-al <=> Neurosporaxanthin. 4'-Apo-beta,psi-caroten-4'-al + NAD+ + H2O <=> Neurosporaxanthin + NADH + H+ (R09783, EC 1.2.1.82). Catalysed by beta-apo-4'-carotenal oxygenase: CIMG_00543.

Further reactions:
  (25R)-3alpha,7alpha,12alpha-Trihydroxy-5beta-cholestan-26-oyl-CoA <=> (25S)-3alpha,7alpha,12alpha-Trihydroxy-5beta-cholestan-26-oyl-CoA (R08734, EC 5.1.99.4). Catalysed by alpha-methylacyl-CoA racemase: CIMG_06590.
  3alpha,7alpha,12alpha-Trihydroxy-5beta-24-oxocholestanoyl-CoA <=> Choloyl-CoA. Propanoyl-CoA + Choloyl-CoA <=> CoA + 3alpha,7alpha,12alpha-Trihydroxy-5beta-24-oxocholestanoyl-CoA (R03719, EC 2.3.1.176). Catalysed by sterol carrier protein 2: CIMG_02988, CIMG_04177.
  (25R)-3alpha,7alpha-Dihydroxy-5beta-cholestanoyl-CoA <=> (25S)-3alpha,7alpha-Dihydroxy-5beta-cholestanoyl-CoA (R08739, EC 5.1.99.4). Catalysed by alpha-methylacyl-CoA racemase: CIMG_06590.
  3alpha,7alpha-Dihydroxy-5beta-24-oxocholestanoyl-CoA <=> Chenodeoxycholoyl-CoA. Propanoyl-CoA + Chenodeoxycholoyl-CoA <=> CoA + 3alpha,7alpha-Dihydroxy-5beta-24-oxocholestanoyl-CoA (R04811, EC 2.3.1.176). Catalysed by sterol carrier protein 2: CIMG_02988, CIMG_04177.
  trans-Hex-2-enoyl-CoA <=> Hexanoyl-CoA. trans-Hex-2-enoyl-CoA + NADPH + H+ <=> Hexanoyl-CoA + NADP+ (R06985, EC 1.3.1.38). Catalysed by mitochondrial enoyl-[acyl-carrier protein] reductase / trans-2-enoyl-CoA reductase: CIMG_08466.
  trans-Oct-2-enoyl-CoA <=> Octanoyl-CoA. Octanoyl-CoA + NADP+ <=> trans-Oct-2-enoyl-CoA + NADPH + H+ (R03776, EC 1.3.1.38). Catalysed by mitochondrial enoyl-[acyl-carrier protein] reductase / trans-2-enoyl-CoA reductase: CIMG_08466.
  trans-Dec-2-enoyl-CoA <=> Decanoyl-CoA. Decanoyl-CoA + NADP+ <=> trans-Dec-2-enoyl-CoA + NADPH + H+ (R04753, EC 1.3.1.38). Catalysed by mitochondrial enoyl-[acyl-carrier protein] reductase / trans-2-enoyl-CoA reductase: CIMG_08466.
  2-trans-Dodecenoyl-CoA <=> Lauroyl-CoA. Lauroyl-CoA + NADP+ <=> 2-trans-Dodecenoyl-CoA + NADPH + H+ (R03856, EC 1.3.1.38). Catalysed by mitochondrial enoyl-[acyl-carrier protein] reductase / trans-2-enoyl-CoA reductase: CIMG_08466.
  trans-Tetradec-2-enoyl-CoA <=> Tetradecanoyl-CoA. Tetradecanoyl-CoA + NADP+ <=> trans-Tetradec-2-enoyl-CoA + NADPH + H+ (R03989, EC 1.3.1.38). Catalysed by mitochondrial enoyl-[acyl-carrier protein] reductase / trans-2-enoyl-CoA reductase: CIMG_08466.
  trans-Hexadec-2-enoyl-CoA <=> Palmitoyl-CoA. Palmitoyl-CoA + NADP+ <=> trans-Hexadec-2-enoyl-CoA + NADPH + H+ (R01278, EC 1.3.1.38). Catalysed by mitochondrial enoyl-[acyl-carrier protein] reductase / trans-2-enoyl-CoA reductase: CIMG_08466.
  Cycloartenol <=> 24-Methylidenecycloartanol. Cycloartenol + S-Adenosyl-L-methionine <=> 24-Methylidenecycloartanol + S-Adenosyl-L-homocysteine (R07481, EC 2.1.1.41). Catalysed by sterol 24-C-methyltransferase: CIMG_06139, CIMG_08444, CIMG_09630.
  Obtusifoliol <=> 4alpha-Methyl-5alpha-ergosta-8,14,24(28)-trien-3beta-ol. Obtusifoliol + 3 [Reduced NADPH---hemoprotein reductase] + 3 Oxygen <=> 4alpha-Methyl-5alpha-ergosta-8,14,24(28)-trien-3beta-ol + Formate + 3 [Oxidized NADPH---hemoprotein reductase] + 4 H2O (R05731, EC 1.14.14.154). Catalysed by sterol 14alpha-demethylase: CIMG_00573, CIMG_07469.
  4alpha-Methyl-5alpha-ergosta-8,14,24(28)-trien-3beta-ol <=> 4alpha-Methylfecosterol. 4alpha-Methyl-5alpha-ergosta-8,14,24(28)-trien-3beta-ol + NADPH + H+ <=> 4alpha-Methylfecosterol + NADP+ (R07483, EC 1.3.1.70). Catalysed by Delta14-sterol reductase: CIMG_02517, CIMG_03894.
  4alpha-Methylfecosterol <=> 24-Methylenelophenol (R07484, EC 5.3.3.5). Catalysed by cholestenol Delta-isomerase: CIMG_03226.
  Delta7-Avenasterol <=> 5-Dehydroavenasterol. Delta7-Avenasterol + 2 Ferrocytochrome b5 + Oxygen + 2 H+ <=> 5-Dehydroavenasterol + 2 Ferricytochrome b5 + 2 H2O (R07486, EC 1.14.19.20). Catalysed by Delta7-sterol 5-desaturase: CIMG_02610, CIMG_10100.
  Isofucosterol <=> beta-Sitosterol. Isofucosterol + NADPH + H+ <=> beta-Sitosterol + NADP+ (R07488, EC 1.3.1.-). Catalysed by Delta24-sterol reductase: CIMG_01903.
  24-Methylenecholesterol <=> Campesterol. 24-Methylenecholesterol + NADPH + H+ <=> Campesterol + NADP+ (R07493, EC 1.3.1.-). Catalysed by Delta24-sterol reductase: CIMG_01903.
  3-Oxopropanoate <=> 3-Hydroxypropanoate. 3-Hydroxypropanoate + NADP+ <=> 3-Oxopropanoate + NADPH + H+ (R09289, EC 1.1.1.-). Catalysed by 3-hydroxy acid dehydrogenase / malonic semialdehyde reductase: CIMG_00647.
  (3S)-Citramalyl-CoA <=> Acetyl-CoA + Pyruvate (R00237, EC 4.1.3.25). Catalysed by (S)-citramalyl-CoA lyase: CIMG_00633.
  OPC8-CoA <=> trans-2-Enoyl-OPC8-CoA. OPC8-CoA + FAD <=> trans-2-Enoyl-OPC8-CoA + FADH2 (R07888, EC 1.3.3.6). Catalysed by acyl-CoA oxidase: CIMG01874, CIMG01877, CIMG07097.
  3-Oxo-OPC8-CoA <=> OPC6-CoA. OPC6-CoA + Acetyl-CoA <=> CoA + 3-Oxo-OPC8-CoA (R07891, EC 2.3.1.16). Catalysed by acetyl-CoA acyltransferase 1: CIMG_01533, CIMG_04391, CIMG_06860.
  OPC6-CoA <=> trans-2-Enoyl-OPC6-CoA. OPC6-CoA + FAD <=> trans-2-Enoyl-OPC6-CoA + FADH2 (R07892, EC 1.3.3.6). Catalysed by acyl-CoA oxidase: CIMG01874, CIMG01877, CIMG07097.
  3-Oxo-OPC6-CoA <=> OPC4-CoA. OPC4-CoA + Acetyl-CoA <=> CoA + 3-Oxo-OPC6-CoA (R07895, EC 2.3.1.16). Catalysed by acetyl-CoA acyltransferase 1: CIMG_01533, CIMG_04391, CIMG_06860.
  OPC4-CoA <=> trans-2-Enoyl-OPC4-CoA. OPC4-CoA + FAD <=> trans-2-Enoyl-OPC4-CoA + FADH2 (R07896, EC 1.3.3.6). Catalysed by acyl-CoA oxidase: CIMG01874, CIMG01877, CIMG07097.
  3-Oxo-OPC4-CoA <=> (+)-7-Isojasmonic acid CoA. (+)-7-Isojasmonic acid CoA + Acetyl-CoA <=> CoA + 3-Oxo-OPC4-CoA (R07899, EC 2.3.1.16). Catalysed by acetyl-CoA acyltransferase 1: CIMG_01533, CIMG_04391, CIMG_06860.
  4-Coumarate <=> p-Coumaroyl-CoA. ATP + 4-Coumarate + CoA <=> AMP + Diphosphate + p-Coumaroyl-CoA (R01616, EC 6.2.1.12). Catalysed by 4-coumarate--CoA ligase: CIMG_00532, CIMG_02357, CIMG_03172, CIMG_03350, CIMG_06821, CIMG_10305.
  Pyruvate <=> Oxaloacetate. ATP + Pyruvate + HCO3- <=> ADP + Orthophosphate + Oxaloacetate (R00344, EC 6.4.1.1). Catalysed by pyruvate carboxylase: CIMG_09573.
  Citrate <=> Acetyl-CoA. ATP + Citrate + CoA <=> ADP + Orthophosphate + Acetyl-CoA + Oxaloacetate (R00352, EC 2.3.3.8). Catalysed by ATP citrate (pro-S)-lyase: CIMG_09690, CIMG_09691.
  Malonyl-CoA <=> Norsolorinic acid anthrone. 7 Malonyl-CoA + Hexanoyl-[acp] <=> 7 CoA + Norsolorinic acid anthrone + Acyl-carrier protein + 7 CO2 + 2 H2O (R10239, EC 2.3.1.221). Catalysed by noranthrone synthase: CIMG_08569.
  1'-Hydroxyversicolorone <=> Versiconal hemiacetal acetate. 1'-Hydroxyversicolorone + NADPH + H+ + Oxygen <=> Versiconal hemiacetal acetate + NADP+ + H2O (R10477). Catalysed by hydroxyversicolorone monooxygenase: CIMG_10099.
  2-Oxoglutarate <=> L-Glutamate. L-Glutamate + NADP+ + H2O <=> 2-Oxoglutarate + Ammonia + NADPH + H+ (R00248, EC 1.4.1.4). Catalysed by glutamate dehydrogenase (NADP+): CIMG04095 (CIMG_13766).
  D-Erythrose 4-phosphate + Glycerone phosphate <=> Sedoheptulose 1,7-bisphosphate. Sedoheptulose 1,7-bisphosphate <=> Glycerone phosphate + D-Erythrose 4-phosphate (R01829, EC 4.1.2.13). Catalysed by fructose-bisphosphate aldolase, class II: CIMG_03654, CIMG_05755.
  ent-Kaurene <=> Kaur-16-en-18-ol. ent-Kaurene + [Reduced NADPH---hemoprotein reductase] + Oxygen <=> Kaur-16-en-18-ol + [Oxidized NADPH---hemoprotein reductase] + H2O (R06291, EC 1.14.14.86). Catalysed by ent-kaurene oxidase: CIMG_03089.
  Kaur-16-en-18-ol <=> Kaur-16-en-18-al. Kaur-16-en-18-ol + [Reduced NADPH---hemoprotein reductase] + Oxygen <=> Kaur-16-en-18-al + [Oxidized NADPH---hemoprotein reductase] + 2 H2O (R06292, EC 1.14.14.86). Catalysed by ent-kaurene oxidase: CIMG_03089.
  Kaur-16-en-18-al <=> Kaur-16-en-18-oic acid. Kaur-16-en-18-al + [Reduced NADPH---hemoprotein reductase] + Oxygen <=> Kaur-16-en-18-oic acid + [Oxidized NADPH---hemoprotein reductase] + H2O (R06293, EC 1.14.14.86). Catalysed by ent-kaurene oxidase: CIMG_03089.
  Dolichyl phosphate D-mannose + [Protein]-L-serine <=> (Man)1 (Ser/Thr)1. Dolichyl phosphate D-mannose + [Protein]-L-serine <=> Dolichyl phosphate + G13027 (R07620, EC 2.4.1.109). Catalysed by dolichyl-phosphate-mannose-protein mannosyltransferase: CIMG_00438, CIMG_02201, CIMG_02550.
  5-Oxopentanoate <=> Glutarate. 5-Oxopentanoate + NAD+ + H2O <=> Glutarate + NADH + H+ (R02401, EC 1.2.1.20). Catalysed by succinate-semialdehyde dehydrogenase / glutarate-semialdehyde dehydrogenase: CIMG_04649, CIMG_08822.
  Glutaryl-CoA <=> Crotonoyl-CoA. Glutaryl-CoA + Electron-transferring flavoprotein <=> Crotonoyl-CoA + Reduced electron-transferring flavoprotein + CO2 (R02488, EC 1.3.8.6). Catalysed by glutaryl-CoA dehydrogenase: CIMG_00502.
  D-Glycerate <=> 2-Phospho-D-glycerate. D-Glycerate + ATP <=> 2-Phospho-D-glycerate + ADP (R08572, EC 2.7.1.165). Catalysed by glycerate 2-kinase: CIMG_00534.
  Malonyl-[acp] methyl ester <=> 3-Ketoglutaryl-[acp] methyl ester. Malonyl-[acp] methyl ester + Malonyl-[acyl-carrier protein] <=> 3-Ketoglutaryl-[acp] methyl ester + CO2 + Acyl-carrier protein (R10115, EC 2.3.1.179). Catalysed by 3-oxoacyl-[acyl-carrier-protein] synthase II: CIMG_00789.
  3-Ketoglutaryl-[acp] methyl ester <=> 3-Hydroxyglutaryl-[acp] methyl ester. 3-Ketoglutaryl-[acp] methyl ester + NADPH + H+ <=> 3-Hydroxyglutaryl-[acp] methyl ester + NADP+ (R10116, EC 1.1.1.100). Catalysed by 3-oxoacyl-[acyl-carrier protein] reductase: CIMG_03191, CIMG_03599.
  Glutaryl-[acp] methyl ester <=> 3-Ketopimeloyl-[acp] methyl ester. Glutaryl-[acp] methyl ester + Malonyl-[acyl-carrier protein] <=> 3-Ketopimeloyl-[acp] methyl ester + CO2 + Acyl-carrier protein (R10119, EC 2.3.1.179). Catalysed by 3-oxoacyl-[acyl-carrier-protein] synthase II: CIMG_00789.
  3-Ketopimeloyl-[acp] methyl ester <=> 3-Hydroxypimeloyl-[acp] methyl ester. 3-Ketopimeloyl-[acp] methyl ester + NADPH + H+ <=> 3-Hydroxypimeloyl-[acp] methyl ester + NADP+ (R10120, EC 1.1.1.100). Catalysed by 3-oxoacyl-[acyl-carrier protein] reductase: CIMG_03191, CIMG_03599.
  5-Methoxy-2-methyl-3-(all-trans-polyprenyl)benzene-1,4-diol <=> 3-Demethylubiquinol. 5-Methoxy-2-methyl-3-(all-trans-polyprenyl)benzene-1,4-diol + Reduced acceptor + Oxygen <=> 3-Demethylubiquinol + Acceptor + H2O (R12067, EC 1.14.99.60). Catalysed by 3-demethoxyubiquinol 3-hydroxylase: CIMG_05595.
  D-Glucuronate <=> L-Gulonate. L-Gulonate + NADP+ <=> D-Glucuronate + NADPH + H+ (R01481, EC 1.1.1.2). Catalysed by alcohol dehydrogenase (NADP+): CIMG_07810, CIMG_10264.
  L-Xylulose <=> Xylitol. Xylitol + NADP+ <=> L-Xylulose + NADPH + H+ (R01904, EC 1.1.1.10). Catalysed by L-xylulose reductase: CIMG_07102.
  Xylitol <=> D-Xylulose. Xylitol + NAD+ <=> D-Xylulose + NADH + H+ (R01896, EC 1.1.1.14, 1.1.1.9). Catalysed by L-iditol 2-dehydrogenase: CIMG_03192; D-xylulose reductase: CIMG_07715.
  D-Xylulose <=> D-Xylulose 5-phosphate. ATP + D-Xylulose <=> ADP + D-Xylulose 5-phosphate (R01639, EC 2.7.1.17). Catalysed by xylulokinase: CIMG_04715.
  5-Carboxy-2-pentenoyl-CoA <=> (3S)-3-Hydroxyadipyl-CoA. 5-Carboxy-2-pentenoyl-CoA + H2O <=> (3S)-3-Hydroxyadipyl-CoA (R06942, EC 4.2.1.17). Catalysed by enoyl-CoA hydratase: CIMG_04332.
  (3S)-3-Hydroxyadipyl-CoA <=> 3-Oxoadipyl-CoA. (3S)-3-Hydroxyadipyl-CoA + NAD+ <=> 3-Oxoadipyl-CoA + NADH + H+ (R06941, EC 1.1.1.157). Catalysed by 3-hydroxybutyryl-CoA dehydrogenase: CIMG_08627.
  2-Methylcitrate <=> (Z)-But-2-ene-1,2,3-tricarboxylate. 2-Methylcitrate <=> (Z)-But-2-ene-1,2,3-tricarboxylate + H2O (R04424, EC 4.2.1.79). Catalysed by 2-methylcitrate dehydratase: CIMG_10136.
  (2S,3R)-3-Hydroxybutane-1,2,3-tricarboxylate <=> Succinate. (2S,3R)-3-Hydroxybutane-1,2,3-tricarboxylate <=> Pyruvate + Succinate (R00409, EC 4.1.3.30). Catalysed by isocitrate/methylisocitrate lyase: CIMG_01988, CIMG_10137.
  Oxaloacetate <=> L-Aspartate. L-Aspartate + 2-Oxoglutarate <=> Oxaloacetate + L-Glutamate (R00355, EC 2.6.1.1). Catalysed by aspartate aminotransferase, cytoplasmic: CIMG_01096, CIMG_07862; aspartate aminotransferase, mitochondrial: CIMG_01452.
  Pyruvate <=> L-Alanine. L-Alanine + 2-Oxoglutarate <=> Pyruvate + L-Glutamate (R00258, EC 2.6.1.2). Catalysed by alanine transaminase: CIMG_01266.
  N-Acetyl-L-citrulline <=> L-Citrulline. N-Acetyl-L-citrulline + H2O <=> Acetate + L-Citrulline (R09107, EC 3.5.1.16). Catalysed by acetylornithine deacetylase: CIMG_07326.
  Acetate <=> Acetyl phosphate. ATP + Acetate <=> ADP + Acetyl phosphate (R00315, EC 2.7.2.1). Catalysed by acetate kinase: CIMG_03756.
  Acetate <=> Acetyl-CoA. ATP + Acetate + CoA <=> AMP + Diphosphate + Acetyl-CoA (R00235, EC 6.2.1.1). Catalysed by acetyl-CoA synthetase: CIMG_01510.
  L-Gulonate <=> L-Gulono-1,4-lactone. L-Gulono-1,4-lactone + H2O <=> L-Gulonate (R02933, EC 3.1.1.17). Catalysed by gluconolactonase: CIMG_06231.
  2-Oxo-3-hydroxy-4-phosphobutanoate <=> O-Phospho-4-hydroxy-L-threonine. O-Phospho-4-hydroxy-L-threonine + 2-Oxoglutarate <=> 2-Oxo-3-hydroxy-4-phosphobutanoate + L-Glutamate (R05085, EC 2.6.1.52). Catalysed by phosphoserine aminotransferase: CIMG_02638.
  Pyridoxine phosphate <=> Pyridoxal phosphate. Pyridoxine phosphate + Oxygen <=> Hydrogen peroxide + Pyridoxal phosphate (R00278, EC 1.4.3.5). Catalysed by pyridoxamine 5'-phosphate oxidase: CIMG_00683, CIMG_00702.
  L-Tryptophan <=> Tryptamine. L-Tryptophan <=> Tryptamine + CO2 (R00685, EC 4.1.1.105, 4.1.1.28). Catalysed by aromatic-L-amino-acid/L-tryptophan decarboxylase: CIMG_08453.
  2-trans,6-trans-Farnesal <=> Farnesoic acid. 2-trans,6-trans-Farnesal + NAD+ + H2O <=> Farnesoic acid + NADH + H+ (R08146, EC 1.2.1.3). Catalysed by aldehyde dehydrogenase (NAD+): CIMG_08871, CIMG_09637, CIMG_09805.
  L-Threonine <=> 2-Oxobutanoate. L-Threonine <=> 2-Oxobutanoate + Ammonia (R00996, EC 4.3.1.19). Catalysed by threonine dehydratase: CIMG_05642, CIMG_08815; L-serine/L-threonine ammonia-lyase: CIMG_05728.
  (Gal)1 (GlcNAc)2 (S)1 <=> (Gal)1 (GlcNAc)1 (S)1. G13074 + H2O <=> G01391 + N-Acetyl-D-glucosamine (R07809, EC 3.2.1.52). Catalysed by hexosaminidase: CIMG_01104, CIMG_04978, CIMG_11625.
  (Gal)1 (GlcNAc)2 (S)2 <=> (Gal)1 (GlcNAc)1 (S)1. G13073 + H2O <=> G01391 + N-Acetyl-D-glucosamine 6-sulfate (R07810, EC 3.2.1.52). Catalysed by hexosaminidase: CIMG_01104, CIMG_04978, CIMG_11625.
  L-Cystathionine <=> L-Cysteine. L-Cystathionine + H2O <=> L-Cysteine + Ammonia + 2-Oxobutanoate (R01001, EC 4.4.1.1). Catalysed by cystathionine gamma-lyase: CIMG_02214.
  L-Tyrosine <=> Tyramine. L-Tyrosine <=> Tyramine + CO2 (R00736, EC 4.1.1.28). Catalysed by aromatic-L-amino-acid/L-tryptophan decarboxylase: CIMG_08453.
  Ammonia <=> L-Glutamine. ATP + L-Glutamate + Ammonia <=> ADP + Orthophosphate + L-Glutamine (R00253, EC 6.3.1.2). Catalysed by glutamine synthetase: CIMG_09122, CIMG_10075.
  (2R)-3-Sulfolactate <=> 3-Sulfopyruvate. (2R)-3-Sulfolactate + NAD+ <=> 3-Sulfopyruvate + NADH + H+ (R07136, EC 1.1.1.37). Catalysed by malate dehydrogenase: CIMG_02580, CIMG_05466.
  O-Phospho-L-homoserine <=> L-Threonine. O-Phospho-L-homoserine + H2O <=> L-Threonine + Orthophosphate (R01466, EC 4.2.3.1). Catalysed by threonine synthase: CIMG_04773.
  (GlcNAc)2 (Man)5 (Asn)1 => (GlcNAc)2 (Man)9 (Asn)1. GDP-D-mannose + G10694 <=> GDP + G01813 (R08599, EC 2.4.1.232). Catalysed by alpha 1,6-mannosyltransferase: CIMG_06774.
  3-Aminopropanal <=> beta-Alanine. 3-Aminopropanal + NAD+ + H2O <=> beta-Alanine + NADH + H+ (R00904, EC 1.2.1.3). Catalysed by aldehyde dehydrogenase (NAD+): CIMG_08871, CIMG_09637, CIMG_09805.
  8-Amino-7-(carboxyamino)nonanoate <=> Dethiobiotin. 8-Amino-7-(carboxyamino)nonanoate + ATP <=> Dethiobiotin + ADP + Orthophosphate (R12934, EC 6.3.3.3). Catalysed by bifunctional dethiobiotin synthetase / spermidine---8-amino-7-oxononanoate transaminase: CIMG_01317.
  N-Acetyl-alpha-D-galactosamine 1-phosphate <=> UDP-N-acetyl-D-galactosamine. UTP + N-Acetyl-alpha-D-galactosamine 1-phosphate <=> Diphosphate + UDP-N-acetyl-D-galactosamine (R10183, EC 2.7.7.83). Catalysed by UDP-N-acetylglucosamine/UDP-N-acetylgalactosamine diphosphorylase: CIMG_07761.
  Testosterone <=> Dihydrotestosterone. Dihydrotestosterone + NADP+ <=> Testosterone + NADPH + H+ (R02497, EC 1.3.1.22). Catalysed by 3-oxo-5-alpha-steroid 4-dehydrogenase 3 / polyprenol reductase: CIMG_03924.
  1D-myo-Inositol 3-phosphate <=> myo-Inositol. 1D-myo-Inositol 3-phosphate + H2O <=> myo-Inositol + Orthophosphate (R01187, EC 3.1.3.25). Catalysed by myo-inositol-1(or 4)-monophosphatase: CIMG_08486.
  Glycerone <=> Glycerone phosphate. ATP + Glycerone <=> ADP + Glycerone phosphate (R01011, EC 2.7.1.29). Catalysed by triose/dihydroxyacetone kinase / FAD-AMP lyase (cyclizing): CIMG_09296.
  N4-Acetylaminobutanal <=> 4-Acetamidobutanoate. N4-Acetylaminobutanal + NAD+ + H2O <=> 4-Acetamidobutanoate + NADH + H+ (R05050, EC 1.2.1.3). Catalysed by aldehyde dehydrogenase (NAD+): CIMG_08871, CIMG_09637, CIMG_09805.

The pathway described above: Metabolic pathways - Coccidioides immitis
KEGG pathway cim01100
